halo_keggmodel_1 (Halo-GEM): Tyrosine metabolism
Organism: an organism that the file does not name
33 reactions and 30 genes.

1. succinate-semialdehyde:NAD+ oxidoreductase, EC 1.2.1.16, 1.2.1.24
   H2O + NAD+ + Succinate semialdehyde <-> NADH + Succinate + H+  (system)
   Genes: g0506 or g1462 or g0084 or g0125 or g1041 or g0887 or g1600
   Note: Included by getKEGGModelFromOrganism (using HMMs)

2. succinate-semialdehyde:NADP+ oxidoreductase, EC 1.2.1.16, 1.2.1.79
   H2O + NADP+ + Succinate semialdehyde <-> NADPH + Succinate + H+  (system)
   Genes: g0506 or g1462 or g0084 or g0125 or g1041 or g0887 or g1600
   Note: Included by getKEGGModelFromOrganism (using HMMs)

3. L-tyrosine:2-oxoglutarate aminotransferase, EC 2.6.1.1, 2.6.1.5, 2.6.1.9, 2.6.1.57
   2-Oxoglutarate + L-Tyrosine <-> L-Glutamate + 3-(4-Hydroxyphenyl)pyruvate  (system)
   Genes: g1277 or g2636 or g2312 or g3648
   Note: Included by getKEGGModelFromOrganism (using HMMs)

4. 4-Hydroxyphenylpyruvate:oxygen oxidoreductase (hydroxylating,decarboxylating), EC 1.13.11.27
   Oxygen + 3-(4-Hydroxyphenyl)pyruvate <-> CO2 + Homogentisate  (system)
   Genes: g1666
   Note: Included by getKEGGModelFromOrganism (using HMMs)

5. Homogentisate:oxygen 1,2-oxidoreductase (decyclizing), EC 1.13.11.5
   Oxygen + Homogentisate <-> 4-Maleylacetoacetate  (system)
   Genes: g1649
   Note: Included by getKEGGModelFromOrganism (using HMMs)

6. 4-Maleylacetoacetate cis-trans-isomerase, EC 5.2.1.2
   4-Maleylacetoacetate <-> 4-Fumarylacetoacetate  (system)
   Genes: g1738 or g0371
   Note: Included by getKEGGModelFromOrganism (using HMMs)

7. 4-fumarylacetoacetate fumarylhydrolase, EC 3.7.1.2
   Fumarate + Acetoacetate <-> H2O + 4-Fumarylacetoacetate  (system)
   Genes: g1650
   Note: Included by getKEGGModelFromOrganism (using HMMs)

8. Tyramine:oxygen oxidoreductase(deaminating)(flavin-containing), EC 1.4.3.4, 1.4.3.21, 1.4.9.2
   H2O + Oxygen + Tyramine -> Ammonia + Hydrogen peroxide + 4-Hydroxyphenylacetaldehyde  (system)
   Genes: g2083
   Note: Included by getKEGGModelFromOrganism (using HMMs)

9. 4-Hydroxyphenylacetaldehyde:NAD+ oxidoreductase, EC 1.2.1.5, 1.2.1.29, 1.2.1.53
   H2O + NAD+ + 4-Hydroxyphenylacetaldehyde <-> NADH + H+ + 4-Hydroxyphenylacetate  (system)
   Genes: g1006
   Note: Included by getKEGGModelFromOrganism (using HMMs)

10. 4-Hydroxyphenylacetaldehyde:NADP+ oxidoreductase, EC 1.2.1.5
   H2O + NADP+ + 4-Hydroxyphenylacetaldehyde <-> NADPH + H+ + 4-Hydroxyphenylacetate  (system)
   Genes: g1006
   Note: Included by getKEGGModelFromOrganism (using HMMs)

11. 4-[(1R)-2-Amino-1-hydroxyethyl]-1,2-benzenediol:oxygen oxidoreductase(deaminating)(flavin-containing), EC 1.4.3.4
   H2O + Oxygen + L-Noradrenaline <-> Ammonia + Hydrogen peroxide + 3,4-Dihydroxymandelaldehyde  (system)
   Genes: g2083
   Note: Included by getKEGGModelFromOrganism (using HMMs)

12. 4-[(1R)-1-Hydroxy-2-(methylamino)ethyl]-1,2-benzenediol:oxygen oxidoreductase(deaminating)(flavin-containing), EC 1.4.3.4
   H2O + Oxygen + L-Adrenaline <-> Hydrogen peroxide + Methylamine + 3,4-Dihydroxymandelaldehyde  (system)
   Genes: g2083
   Note: Included by getKEGGModelFromOrganism (using HMMs)

13. L-Metanephrine:oxygen oxidoreductase (deaminating) (flavin-containing), EC 1.4.3.4
   H2O + Oxygen + L-Metanephrine <-> Hydrogen peroxide + Methylamine + 3-Methoxy-4-hydroxyphenylglycolaldehyde  (system)
   Genes: g2083
   Note: Included by getKEGGModelFromOrganism (using HMMs)

14. 3-Methoxy-4-hydroxyphenylglycolaldehyde:NAD+ oxidoreductase, EC 1.2.1.5
   H2O + NAD+ + 3-Methoxy-4-hydroxyphenylglycolaldehyde <-> NADH + H+ + 3-Methoxy-4-hydroxymandelate  (system)
   Genes: g1006
   Note: Included by getKEGGModelFromOrganism (using HMMs)

15. 3-Methoxy-4-hydroxyphenylglycolaldehyde:NADP+ oxidoreductase, EC 1.2.1.5
   H2O + NADP+ + 3-Methoxy-4-hydroxyphenylglycolaldehyde <-> NADPH + H+ + 3-Methoxy-4-hydroxymandelate  (system)
   Genes: g1006
   Note: Included by getKEGGModelFromOrganism (using HMMs)

16. L-Normetanephrine:oxygen oxidoreductase (deaminating) (copper-containing), EC 1.4.3.4
   H2O + Oxygen + L-Normetanephrine <-> Ammonia + Hydrogen peroxide + 3-Methoxy-4-hydroxyphenylglycolaldehyde  (system)
   Genes: g2083
   Note: Included by getKEGGModelFromOrganism (using HMMs)

17. 3,4-dihydroxyphenylethyleneglycol:NAD+ oxidoreductase, EC 1.1.1.1
   NAD+ + 3,4-Dihydroxyphenylethyleneglycol <-> NADH + H+ + 3,4-Dihydroxymandelaldehyde  (system)
   Genes: g0971 or g1067 or g0803 or g0176 or g0814 or g0863 or g1556
   Note: Included by getKEGGModelFromOrganism (using HMMs)

18. 3,4-Dihydroxymandelaldehyde:NAD+ oxidoreductase, EC 1.2.1.5
   H2O + NAD+ + 3,4-Dihydroxymandelaldehyde <-> NADH + H+ + 3,4-Dihydroxymandelate  (system)
   Genes: g1006
   Note: Included by getKEGGModelFromOrganism (using HMMs)

19. 3,4-Dihydroxymandelaldehyde:NADP+ oxidoreductase, EC 1.2.1.5
   H2O + NADP+ + 3,4-Dihydroxymandelaldehyde <-> NADPH + H+ + 3,4-Dihydroxymandelate  (system)
   Genes: g1006
   Note: Included by getKEGGModelFromOrganism (using HMMs)

20. 3-Maleylpyruvate cis-trans-isomerase, EC 5.2.1.2, 5.2.1.4
   Maleylpyruvate <-> 3-Fumarylpyruvate  (system)
   Genes: g1651
   Note: Included by getKEGGModelFromOrganism (using HMMs)

21. 3-fumarylpyruvate fumarylhydrolase, EC 3.7.1.5, 3.7.1.20
   H2O + 3-Fumarylpyruvate <-> Pyruvate + Fumarate  (system)
   Genes: g1252
   Note: Included by getKEGGModelFromOrganism (using HMMs)

22. 2,4-dihydroxyhept-2-enedioate succinate-semialdehyde-lyase (pyruvate-forming), EC 4.1.2.52
   Pyruvate + Succinate semialdehyde <-> 2,4-Dihydroxyhept-2-enedioate  (system)
   Genes: g0128
   Note: Included by getKEGGModelFromOrganism (using HMMs)

23. 4-(2-Aminoethyl)-1,2-benzenediol:oxygen oxidoreductase(deaminating)(flavin-containing), EC 1.4.3.4, 1.4.3.21, 1.4.9.2
   H2O + Oxygen + Dopamine <-> Ammonia + Hydrogen peroxide + 3,4-Dihydroxyphenylacetaldehyde  (system)
   Genes: g2083
   Note: Included by getKEGGModelFromOrganism (using HMMs)

24. 3,4-Dihydroxyphenylacetaldehyde:NAD+ oxidoreductase, EC 1.2.1.5, 1.2.1.29
   H2O + NAD+ + 3,4-Dihydroxyphenylacetaldehyde <-> NADH + H+ + 3,4-Dihydroxyphenylacetate  (system)
   Genes: g1006
   Note: Included by getKEGGModelFromOrganism (using HMMs)

25. 3,4-Dihydroxyphenylacetaldehyde:NADP+ oxidoreductase, EC 1.2.1.5
   H2O + NADP+ + 3,4-Dihydroxyphenylacetaldehyde <-> NADPH + H+ + 3,4-Dihydroxyphenylacetate  (system)
   Genes: g1006
   Note: Included by getKEGGModelFromOrganism (using HMMs)

26. 5-carboxymethyl-2-hydroxymuconic-semialdehyde:NAD+ oxidoreductase, EC 1.1.1.312, 1.2.1.60
   H2O + NAD+ + 2-Hydroxy-5-carboxymethylmuconate semialdehyde <-> NADH + H+ + 5-Carboxymethyl-2-hydroxymuconate  (system)
   Genes: g1377
   Note: Included by getKEGGModelFromOrganism (using HMMs)

27. 5-Carboxymethyl-2-hydroxymuconate delta2,delta4-2-oxo,delta3-isomerase, EC 5.3.3.10
   5-Carboxymethyl-2-hydroxymuconate <-> 5-Carboxy-2-oxohept-3-enedioate  (system)
   Genes: g3612
   Note: Included by getKEGGModelFromOrganism (using HMMs)

28. 3-Methoxytyramine:oxygen oxidoreductase (deaminating) (copper-containing), EC 1.4.3.4
   H2O + Oxygen + 3-Methoxytyramine <-> Ammonia + Hydrogen peroxide + 3-Methoxy-4-hydroxyphenylacetaldehyde  (system)
   Genes: g2083
   Note: Included by getKEGGModelFromOrganism (using HMMs)

29. 3-Methoxy-4-hydroxyphenylacetaldehyde:NAD+ oxidoreductase, EC 1.2.1.5
   H2O + NAD+ + 3-Methoxy-4-hydroxyphenylacetaldehyde <-> NADH + H+ + Homovanillate  (system)
   Genes: g1006
   Note: Included by getKEGGModelFromOrganism (using HMMs)

30. 3-Methoxy-4-hydroxyphenylacetaldehyde:NADP+ oxidoreductase, EC 1.2.1.5
   H2O + NADP+ + 3-Methoxy-4-hydroxyphenylacetaldehyde <-> NADPH + H+ + Homovanillate  (system)
   Genes: g1006
   Note: Included by getKEGGModelFromOrganism (using HMMs)

31. rxn02609
   3,4-Dihydroxy-L-phenylalanine + L-Dopachrome <-> Dopaquinone + 2-Carboxy-2,3-dihydro-5,6-dihydroxyindole  (system)
   Note: Included by getKEGGModelFromOrganism (using HMMs). Spontaneous reaction

32. rxn11972
   Dopaquinone <-> 2-Carboxy-2,3-dihydro-5,6-dihydroxyindole  (system)
   Note: Included by getKEGGModelFromOrganism (using HMMs). Spontaneous reaction

33. L-Dopachrome:oxygen oxidoreductase
   L-Dopachrome <-> CO2 + 5,6-Dihydroxyindole  (system)
   Note: Included by getKEGGModelFromOrganism (using HMMs). Spontaneous reaction

Genes: g0506, g1462, g0084, g0125, g1041, g0887, g1600, g1277, g2636, g2312, g3648, g1252, g1650, g0128, g2083, g1649, g1666, g1006, g1738, g0371, g1651, g3612, g1377, g0971, g1067, g0803, g0176, g0814, g0863, g1556